One subsystem of Path2Models BMID000000141449, a genome-scale metabolic model of Thioalkalivibrio sp. (strain HL-EbGR7): 1 reaction and 1 gene.
The model assigns no subsystems; reactions are grouped by the KEGG pathway of their KEGG reaction, so a group may be only a fragment of its pathway. Arrows are two-way because the pipeline did not curate directions.

1. delta2-isopentenyl-diphosphate:tRNA isopentenyltransferase, EC 2.5.1.75, 2.5.1.8
   Dimethylallyl diphosphate + polynucleotide <=> diphosphate(3-) + tRNA containing 6-isopentenyladenosine  (intracellular)
   Genes: Tgr7_0896
   KEGG R01122

Subsystem: Zeatin biosynthesis